Peptide metabolism in Clostridioides difficile QCD 76w55
Subsystem of AGORA2 Clostridioides difficile QCD 76w55, a genome-scale metabolic model of Clostridioides difficile QCD 76w55, version 2.01. It holds 18 reactions and 7 genes.

reaction | equation | compartment | EC | gene rule | PMID
ALAASP1c: Hydrolysis of L-alanyl-L-aspartate | L-alanyl-L-aspartate + H2O ⇌ L-alanine + L-aspartate | cytosol | 3.4.11.23 | (UAA_RS0210135 or UAA_RS0202245) or UAA_RS0208190 or (UAA_RS0214445 or UAA_RS0213690 or UAA_RS0215060) or UAA_RS0205565 | -
ALAGLN1c: Hydrolysis of L-alanyl-L-glutamine | L-alanyl-L-glutamine + H2O ⇌ L-alanine + L-glutamine | cytosol | 3.4.11.23 | (UAA_RS0202245 or UAA_RS0210135) or UAA_RS0208190 or (UAA_RS0215060 or UAA_RS0214445 or UAA_RS0213690) or UAA_RS0205565 | -
ALAGLU1c: Hydrolysis of L-alanyl-L-glutamate | L-alanyl-L-glutamate + H2O ⇌ L-alanine + L-glutamate | cytosol | 3.4.11.23 | (UAA_RS0210135 or UAA_RS0202245) or UAA_RS0208190 or (UAA_RS0214445 or UAA_RS0213690 or UAA_RS0215060) or UAA_RS0205565 | -
ALAGLY1c: Hydrolysis of L-alanylglycine | L-alanylglycine + H2O ⇌ L-alanine + Glycine | cytosol | 3.4.11.23 | (UAA_RS0202245 or UAA_RS0210135) or UAA_RS0208190 or (UAA_RS0215060 or UAA_RS0214445 or UAA_RS0213690) or UAA_RS0205565 | -
ALAHIS1c: Hydrolysis of L-alanyl-L-histidine | L-alanyl-L-histidine + H2O ⇌ L-alanine + L-histidine | cytosol | 3.4.11.23 | (UAA_RS0210135 or UAA_RS0202245) or UAA_RS0208190 or (UAA_RS0213690 or UAA_RS0214445 or UAA_RS0215060) or UAA_RS0205565 | -
ALALEU1c: Hydrolysis of L-alanyl-L-leucine | L-alanyl-L-leucine + H2O ⇌ L-alanine + L-leucine | cytosol | 3.4.11.23 | (UAA_RS0202245 or UAA_RS0210135) or UAA_RS0208190 or (UAA_RS0213690 or UAA_RS0214445 or UAA_RS0215060) or UAA_RS0205565 | -
ALATHR1c: Hydrolysis of L-alanyl-L-threonine | L-alanyl-L-threonine + H2O ⇌ L-alanine + L-threonine | cytosol | 3.4.11.23 | (UAA_RS0202245 or UAA_RS0210135) or UAA_RS0208190 or (UAA_RS0214445 or UAA_RS0213690 or UAA_RS0215060) or UAA_RS0205565 | -
METALA1c: Hydrolysis of L-methionyl-L-alanine | H2O + L-methionyl-L-alanine ⇌ L-alanine + L-methionine | cytosol | 3.4.11.23 | (UAA_RS0210135 or UAA_RS0202245) or UAA_RS0208190 or (UAA_RS0213690 or UAA_RS0214445 or UAA_RS0215060) or UAA_RS0205565 | -
GLYMET1c: Hydrolysis of Glycyl-L-methionine | Glycyl-L-methionine + H2O ⇌ Glycine + L-methionine | cytosol | 3.4.11.23 | (UAA_RS0210135 or UAA_RS0202245) or UAA_RS0208190 or (UAA_RS0215060 or UAA_RS0214445 or UAA_RS0213690) or UAA_RS0205565 | -
GLYASN1c: Hydrolysis of Glycyl-L-asparagine | Glycyl-L-asparagine + H2O ⇌ L-asparagine + Glycine | cytosol | 3.4.11.23 | (UAA_RS0202245 or UAA_RS0210135) or UAA_RS0208190 or (UAA_RS0213690 or UAA_RS0214445 or UAA_RS0215060) or UAA_RS0205565 | -
GLYASP1c: Hydrolysis of Glycyl-L-aspartate | Glycyl-L-aspartate + H2O ⇌ L-aspartate + Glycine | cytosol | 3.4.11.23 | (UAA_RS0202245 or UAA_RS0210135) or UAA_RS0208190 or (UAA_RS0214445 or UAA_RS0213690 or UAA_RS0215060) or UAA_RS0205565 | -
GLYGLN1c: Hydrolysis of Glycyl-L-glutamine | Glycyl-L-glutamine + H2O ⇌ L-glutamine + Glycine | cytosol | 3.4.11.23 | (UAA_RS0210135 or UAA_RS0202245) or UAA_RS0208190 or (UAA_RS0215060 or UAA_RS0214445 or UAA_RS0213690) or UAA_RS0205565 | -
GLYGLU1c: Hydrolysis of Glycyl-L-glutamate | Glycyl-L-glutamate + H2O ⇌ L-glutamate + Glycine | cytosol | 3.4.11.23 | (UAA_RS0210135 or UAA_RS0202245) or UAA_RS0208190 or (UAA_RS0215060 or UAA_RS0214445 or UAA_RS0213690) or UAA_RS0205565 | -
GLYLEUHYDROc: Hydrolysis of Glycylleucine | Glycylleucine + H2O ⇌ Glycine + L-leucine | cytosol | 3.4.11.2 | (UAA_RS0210135 or UAA_RS0202245) or UAA_RS0208190 or (UAA_RS0215060 or UAA_RS0214445 or UAA_RS0213690) or UAA_RS0205565 | -
GLYPHEHYc: Hydrolysis of Glycylphenylalanine | Glycylphenylalanine + H2O ⇌ Glycine + L-phenylalanine | cytosol | 3.4.11.2 | (UAA_RS0210135 or UAA_RS0202245) or UAA_RS0208190 or (UAA_RS0215060 or UAA_RS0214445 or UAA_RS0213690) or UAA_RS0205565 | -
GLYPROPRO1c: Hydrolysis of Prolylglycine | Glycylproline + H2O ⇌ Glycine + L-proline | cytosol | 3.4.13.18 | (UAA_RS0202245 or UAA_RS0210135) or UAA_RS0208190 or (UAA_RS0213690 or UAA_RS0214445 or UAA_RS0215060) or UAA_RS0205565 | -
GLYTYR1c: Hydrolysis of Glycyl-L-tyrosine | Glycyl-L-tyrosine + H2O ⇌ Glycine + L-tyrosine | cytosol | 3.4.11.23 | (UAA_RS0202245 or UAA_RS0210135) or UAA_RS0208190 or (UAA_RS0215060 or UAA_RS0213690 or UAA_RS0214445) or UAA_RS0205565 | -
AMPTASEGC: Gly-Cys aminopeptidase | Gly-Cys + H2O → L-cysteine + Glycine | cytosol | - | (UAA_RS0210135 or UAA_RS0202245) or UAA_RS0208190 or (UAA_RS0214445 or UAA_RS0213690 or UAA_RS0215060) or UAA_RS0205565 | -

Genes: UAA_RS0210135, UAA_RS0202245, UAA_RS0208190, UAA_RS0214445, UAA_RS0213690, UAA_RS0215060, UAA_RS0205565